One subsystem of bin_24_unicycler (gzampieri/coco_paper), a genome-scale metabolic model of an organism or community that the file does not name: 6 reactions and 3 genes.
The model file names no subsystems; reactions are grouped by the subsystem or pathway that their identifiers have in BiGG, VMH, KEGG or MetaCyc, so a group may be only a fragment of its pathway.

1. 2 Methylprop 2 enoyl CoA  2 Methylbut 2 enoyl CoA, EC 4.2.1.17
   H2O + Trans-2-Methylbut-2-enoyl-CoA ⇌ (S)-3-Hydroxy-2-methylbutyryl-CoA  (cytosol)
   Genes: bin_24_unicycler__1_53

2. 3 hydroxyacyl CoA dehydrogenase  2 Methylacetoacetyl CoA, EC 1.1.1.35
   Nicotinamide adenine dinucleotide + (S)-3-Hydroxy-2-methylbutyryl-CoA ⇌ H+ + Nicotinamide adenine dinucleotide - reduced + 2-Methyl-3-acetoacetyl-CoA  (cytosol)

3. 2-Methylacetyl-CoA thiolase, EC 2.3.1.9
   Coenzyme A + 2-Methyl-3-acetoacetyl-CoA → Acetyl-CoA + Propanoyl-CoA  (cytosol)
   Genes: bin_24_unicycler__1_152

4. 2-oxoisovalerate dehydrogenase (acylating; 4-methyl-2-oxopentaoate), EC 1.2.1.25
   4-Methyl-2-oxopentanoate + Coenzyme A + Nicotinamide adenine dinucleotide → CO2 + Nicotinamide adenine dinucleotide - reduced + Isovaleryl-CoA  (cytosol)
   Genes: bin_24_unicycler__2_293

5. 2-oxoisovalerate dehydrogenase (acylating; 3-methyl-2-oxobutanoate), EC 1.2.1.25
   3-Methyl-2-oxobutanoate + Coenzyme A + Nicotinamide adenine dinucleotide → CO2 + Nicotinamide adenine dinucleotide - reduced + Isobutyryl-CoA  (cytosol)
   Genes: bin_24_unicycler__2_293

6. 2-oxoisovalerate dehydrogenase (acylating; 3-methyl-2-oxopentanoate), EC 1.2.1.25
   (S)-3-Methyl-2-oxopentanoate + Coenzyme A + Nicotinamide adenine dinucleotide → CO2 + Nicotinamide adenine dinucleotide - reduced + 2-Methylbutanoyl-CoA  (cytosol)
   Genes: bin_24_unicycler__2_293

Genes: bin_24_unicycler__1_53, bin_24_unicycler__1_152, bin_24_unicycler__2_293

Subsystem: Valine, leucine and isoleucine degradation